A KEGG organism pathway
Organism: Candidatus Arthromitus sp. SFB-mouse-NL (Prokaryotes > Bacteria > Clostridia > Neoarthromitus)
Projected from a reference pathway through KEGG orthologs, so not all of it need apply to this organism.

## Reactions
- L-Tyrosine => Iminoglycine. L-Tyrosine + S-Adenosyl-L-methionine + Reduced acceptor <=> Iminoglycine + 4-Cresol + 5'-Deoxyadenosine + L-Methionine + Acceptor (R10246, EC 4.1.99.19). Catalysed by 2-iminoacetate synthase: thiH (SFBmNL_00991).
- Thiamin monophosphate => Thiamine. Thiamin monophosphate + H2O <=> Thiamine + Orthophosphate (R02135, EC 3.1.3.100). Catalysed by ribosome biogenesis GTPase / thiamine phosphate phosphatase: SFBmNL_00645.
- Thiamine => Thiamin diphosphate. ATP + Thiamine <=> AMP + Thiamin diphosphate (R00619, EC 2.7.6.2). Catalysed by thiamine pyrophosphokinase: SFBmNL_00646.
- Thiamin diphosphate => Thiamin monophosphate. Thiamin diphosphate + H2O <=> Thiamin monophosphate + Orthophosphate (R00615, EC 3.6.1.-). Catalysed by ribosome biogenesis GTPase / thiamine phosphate phosphatase: SFBmNL_00645.
- Thiamin diphosphate => Thiamin triphosphate. Thiamin diphosphate + ADP <=> Thiamin triphosphate + AMP (R11319, EC 2.7.4.3). Catalysed by adenylate kinase: adk (SFBmNL_01447).
- D-Glyceraldehyde 3-phosphate + Pyruvate => 1-Deoxy-D-xylulose 5-phosphate. Pyruvate + D-Glyceraldehyde 3-phosphate <=> 1-Deoxy-D-xylulose 5-phosphate + CO2 (R05636, EC 2.2.1.7). Catalysed by 1-deoxy-D-xylulose-5-phosphate synthase: SFBmNL_00531.
- [Enzyme]-cysteine + L-Cysteine => [Enzyme]-S-sulfanylcysteine. [Enzyme]-cysteine + L-Cysteine <=> [Enzyme]-S-sulfanylcysteine + L-Alanine (R07460, EC 2.8.1.7). Catalysed by cysteine desulfurase: nifS (SFBmNL_00915).

This pathway is Thiamine metabolism - Candidatus Arthromitus sp. SFB-mouse-NL.
KEGG pathway aso00730
Class: Metabolism > Metabolism of cofactors and vitamins
